Aminosugar metabolism in Escherichia coli KTE50
Subsystem of AGORA2 Escherichia coli KTE50, a genome-scale metabolic model of Escherichia coli KTE50, version 2.01. It holds 17 reactions and 31 genes.

1. N-Acetylneuraminate lyase (ACNML), EC 4.1.3.3
   N-acetylneuraminate => N-acetyl-D-mannosamine + Pyruvate  (cytosol)
   Genes: (WP_000224714.1 or A1S9_RS21130) or (WP_000224714.1 or A1S9_RS21130)

2. N-Acetyl-D-Mannosamine Kinase (AMANK), EC 2.7.1.60
   N-acetyl-D-mannosamine + ATP => N-acetyl-D-mannosamine 6-phosphate(2-) + ADP + H+  (cytosol)
   Genes: WP_000209038.1 or A1S9_RS21145

3. N-acetylmannosamine 6-phosphate epimerase (AMANAPEr), EC 5.1.3.9
   N-acetyl-D-mannosamine 6-phosphate(2-) <=> N-acetyl-D-glucosamine 6-phosphate(2-)  (cytosol)
   Genes: A1S9_RS21140 or WP_001306034.1

4. Phosphoacetylglucosamine Mutase (ACGAMPM), EC 5.4.2.3
   N-acetyl-D-glucosamine 6-phosphate(2-) <=> N-Acetyl-D-glucosamine 1-phosphate  (cytosol)
   Genes: A1S9_RS15210 or WP_001586638.1 or WP_000090641.1

5. UDP-N-Acetylglucosamine Diphosphorylase (UAGDP), EC 2.7.7.23
   N-Acetyl-D-glucosamine 1-phosphate + H+ + UTP => Diphosphate + UDP-N-acetyl-alpha-D-glucosamine(2-)  (cytosol)
   Genes: 1182657.3.932_5_4.peg

6. UDP-N-acetylglucosamine 2-epimerase (UAG2E), EC 5.1.3.14
   UDP-N-acetyl-alpha-D-glucosamine(2-) <=> UDP-N-acetyl-D-mannosamine  (cytosol)
   Genes: A1S9_RS18270 or A1S9_RS04505 or WP_001306792.1 or WP_000734414.1

7. UDP-N-acetyl-D-mannosamine oxidoreductase (UACMAMO), EC 1.1.1.336
   H2O + 2 NAD+ + UDP-N-acetyl-D-mannosamine => 3 H+ + 2 NADH + UDP-N-acetyl-D-mannosaminouronate  (cytosol)
   Genes: A1S9_RS18265 or WP_000006621.1

8. UDP-N-acetyl-D-glucosamine 2-epimerase (Hydrolysis) (UAG2EMA), EC 3.2.1.183, 5.1.3.14, 5.1.3.7
   H2O + UDP-N-acetyl-alpha-D-glucosamine(2-) <=> N-acetyl-D-mannosamine + H+ + UDP  (cytosol)
   Genes: A1S9_RS04505 or WP_001306792.1 or WP_000734414.1 or A1S9_RS18270

9. UDP-N-Acetylglucosamine 4-Epimerase (UAG4E), EC 5.1.3.7
   UDP-N-acetyl-alpha-D-glucosamine(2-) <=> UDP-N-acetyl-D-galactosamine(2-)  (cytosol)
   Genes: A1S9_RS11255 or (WP_001265453.1 or A1S9_RS11255)

10. UDP-N-acetylglucosamine acyltransferase (UAGAAT), EC 2.3.1.129
   (R)-3-Hydroxytetradecanoyl-[acyl-carrier protein] + UDP-N-acetyl-alpha-D-glucosamine(2-) <=> acyl carrier protein + UDP-3-O-(3-hydroxytetradecanoyl)-N-acetylglucosamine  (cytosol)
   Genes: WP_000565966.1 or A1S9_RS14220

11. UDP-N-acetylglucosamine 1-carboxyvinyltransferase (EC 2.5.1.7) (UAGCVT_r)
   Phosphoenolpyruvate + UDP-N-acetyl-alpha-D-glucosamine(2-) <=> phosphate + UDP-N-acetyl-3-O-(1-carboxyvinyl)-D-glucosamine  (cytosol)
   Genes: A1S9_RS21280 or WP_000357259.1

12. N-Acetylglucosamine-6-Phosphate Deacetylase (AGDC), EC 3.5.1.25
   N-acetyl-D-glucosamine 6-phosphate(2-) + H2O => Acetate + D-Glucosamine 6-phosphate  (cytosol)
   Genes: WP_000271154.1 or A1S9_RS11640 or WP_001309781.1

13. Glucosamine-6-Phosphate Deaminase (G6PDA), EC 3.5.99.6
   D-Glucosamine 6-phosphate + H2O => D-Fructose 6-phosphate + Ammonium  (cytosol)
   Genes: WP_001237072.1 or A1S9_RS11635

14. Glutamine-Fructose-6-Phosphate Transaminase (GF6PTA), EC 2.6.1.16
   D-Fructose 6-phosphate + L-glutamine => D-Glucosamine 6-phosphate + L-glutamate  (cytosol)
   Genes: 1182657.3.931.peg

15. Hexosaminidase (AHEXASE3), EC 3.2.1.52
   N,N-diacetylchitobiose + H2O <=> 2 N-acetyl-D-glucosamine  (cytosol)
   Genes: WP_000529284.1

16. UDPglucosamine 4-epimerase (G4E)
   UDP-glucosamine <=> UDP-galactosamine  (cytosol)
   Genes: A1S9_RS11255 or WP_001265453.1

17. Hexokinase (D-Glucosamine:ATP) (HEX10), EC 2.7.1.1, 2.7.1.8
   ATP + D-Glucosamine => ADP + D-Glucosamine 6-phosphate + H+  (cytosol)
   Genes: WP_001587220.1 or A1S9_RS03880

Genes: A1S9_RS15210, WP_001586638.1, WP_000090641.1, WP_000224714.1, A1S9_RS21130, WP_000271154.1, A1S9_RS11640, WP_001309781.1, WP_000529284.1, A1S9_RS21140, WP_001306034.1, WP_000209038.1, A1S9_RS21145, A1S9_RS11255, WP_001265453.1, WP_001237072.1, A1S9_RS11635, 1182657.3.931.peg, WP_001587220.1, A1S9_RS03880, A1S9_RS18265, WP_000006621.1, A1S9_RS18270, A1S9_RS04505, WP_001306792.1, WP_000734414.1, WP_000565966.1, A1S9_RS14220, A1S9_RS21280, WP_000357259.1, 1182657.3.932_5_4.peg